One subsystem of Path2Models BMID000000142318, a genome-scale metabolic model of Staphylococcus lugdunensis (strain N920143): 9 reactions and 5 genes.
The model assigns no subsystems; reactions are grouped by the KEGG pathway of their KEGG reaction, so a group may be only a fragment of its pathway. Arrows are two-way because the pipeline did not curate directions.

1. ATP:FMN adenylyltransferase, EC 2.7.7.2
   H(+) + ATP + flavin mononucleotide <-> diphosphate(3-) + FAD  (intracellular)
   Genes: SLUG_16240

2. GTP 7,8-8,9-dihydrolase (diphosphate-forming), EC 3.5.4.25
   3 H2O + GTP <-> 2 H(+) + diphosphate(3-) + formate + 2,5-diamino-4-hydroxy-6-(5-phosphonatoribosylamino)pyrimidine(3-)  (intracellular)
   Genes: SLUG_11620

3. 2,5-Diamino-6-hydroxy-4-(5-phosphoribosylamino)-pyrimidine 2-aminohydrolase, EC 3.5.4.26
   H(+) + H2O + 2,5-diamino-4-hydroxy-6-(5-phosphonatoribosylamino)pyrimidine(3-) <-> NH4(+) + 5-amino-6-(5-phospho-D-ribosylamino)uracil  (intracellular)
   Genes: SLUG_11600

4. 5-amino-6-(5-phosphoribitylamino)uracil:NADP+ 1'-oxidoreductase, EC 1.1.1.193
   H(+) + 5-amino-6-(5-phospho-D-ribosylamino)uracil + NADPH <-> 5-amino-6-(5-phospho-D-ribitylamino)uracil + NADP(+)  (intracellular)
   Genes: SLUG_11600

5. D-ribulose 5-phosphate formate-lyase (L-3,4-dihydroxybutan-2-one 4-phosphate-forming), EC 4.1.99.12
   H(+) + 1-deoxy-L-glycero-tetrulose 4-phosphate + formate <-> D-ribulose 5-phosphate(2-)  (intracellular)
   Genes: SLUG_11620

6. ATP:riboflavin 5'-phosphotransferase, EC 2.7.1.26
   H(+) + flavin mononucleotide + ADP <-> riboflavin + ATP  (intracellular)
   Genes: SLUG_16240

7. 6,7-Dimethyl-8-(1-D-ribityl)lumazine:6,7-dimethyl-8-(1-D-ribityl)lumazine 2,3-butanediyltransferase, EC 2.5.1.9
   H(+) + riboflavin + 5-amino-6-(D-ribitylamino)uracil <-> H(+) + 2 6,7-dimethyl-8-(1-D-ribityl)lumazine  (intracellular)
   Genes: SLUG_11610

8. 5-amino-6-(D-ribitylamino)uracil butanedionetransferase, EC 2.5.1.78, 2.5.1.9
   H(+) + 6,7-dimethyl-8-(1-D-ribityl)lumazine + 2 H2O + phosphate <-> H(+) + 1-deoxy-L-glycero-tetrulose 4-phosphate + 5-amino-6-(D-ribitylamino)uracil  (intracellular)
   Genes: SLUG_11630

9. CTP:riboflavin 5'-phosphotransferase, EC 2.7.1.161
   H(+) + CDP + flavin mononucleotide <-> riboflavin + CTP(3-)  (intracellular)
   Genes: SLUG_16240

Genes: SLUG_11620, SLUG_16240, SLUG_11600, SLUG_11630, SLUG_11610

Subsystem: Riboflavin metabolism